Pyruvate metabolism in an organism or community that the file does not name
Subsystem of Saldivar2024 - iAS473 - Methylacidiphilum fumariolicum - GEM (zoey-rw/soil_microbe_GEMs), a genome-scale metabolic model of an organism or community that the file does not name. It holds 7 reactions and 7 genes.
The model file names no subsystems; reactions are grouped by the subsystem or pathway that their identifiers have in BiGG, VMH, KEGG or MetaCyc, so a group may be only a fragment of its pathway.

1. Formate-hydrogen lyase (FHL)
   formate + H+ → CO2 + H2  (cytosol)
   Genes: fdhF [KZZ20_RS09665] and KZZ20_RS09660 Closed in the default model.

2. D-lactate dehydrogenase (LDH_D), EC 1.1.1.28
   (R)-lactate + NAD+ ⇌ NADH + H+ + pyruvate  (cytosol)
   Genes: KZZ20_RS10355 and KZZ20_RS10360

3. Acetaldehyde dehydrogenase (acetylating) (ACALD), EC 1.2.1.10
   acetyl-CoA + NADH + H+ ⇌ acetaldehyde + CoA + NAD+  (cytosol)

4. Alcohol dehydrogenase (ethanol) (ALCD2x), EC 1.1.1.1
   acetaldehyde + NADH + H+ → ethanol + NAD+  (cytosol)
   Genes: KZZ20_RS06990

5. Phosphotransacetylase (PTAr), EC 2.3.1.8
   acetyl-CoA + phosphate ⇌ acetyl phosphate + CoA  (cytosol)

6. Acetate kinase (ACKr), EC 2.7.2.1, 2.7.2.15
   acetyl phosphate + ADP → acetate + ATP  (cytosol)
   Genes: KZZ20_RS01220

7. Acetyl-CoA synthetase (ACS), EC 6.2.1.1
   acetate + ATP + CoA → acetyl-CoA + AMP + diphosphate  (cytosol)
   Genes: acs [KZZ20_RS00640]

Genes: fdhF, KZZ20_RS09660, KZZ20_RS10355, KZZ20_RS10360, KZZ20_RS06990, acs, KZZ20_RS01220